One subsystem of AGORA2 Streptococcus mutans TCI 228, a genome-scale metabolic model of Streptococcus mutans TCI 228, version 2.01: 14 reactions and 16 genes.

- ATP + NAD+ → ADP + H+ + NADP+ in the cytosol. NAD Kinase (EC 2.7.1.23), encoded by KAG_RS0104575.
- dTTP + NAD+ → dTDP + H+ + NADP+ in the cytosol. NAD kinase (dTTP) (EC 2.7.1.23), encoded by KAG_RS0104575.
- ATP + H+ + NMN → NAD+ + Diphosphate in the cytosol. nicotinamide-nucleotide adenylyltransferase (EC 2.7.7.1, 2.7.7.18), encoded by KAG_RS0107850.
- ADP + H+ + NMN → ATP + N-Ribosylnicotinamide in the cytosol. NMN phosphatase (EC 3.1.3.2), encoded by KAG_RS0105035.
- phosphate + N-Ribosylnicotinamide ⇌ H+ + Nicotinamide + alpha-D-Ribose 1-phosphate in the cytosol. Purine-Nucleoside Phosphorylase (EC 2.4.2.-, 2.4.2.1), encoded by (KAG_RS0105395 or KAG_RS0105385) or KAG_RS0105395 or (WP_019318856.1 or deoD).
- H2O + Nicotinamide → Nicotinate + Ammonium in the cytosol. nicotinamidase (EC 3.5.1.19), encoded by KAG_RS0107920.
- H+ + Nicotinate + 5-Phospho-alpha-D-ribose 1-diphosphate → Nicotinate D-ribonucleotide + Diphosphate in the cytosol. NAPRTase (EC 2.4.2.11), encoded by WP_019318724.1 or KAG_RS0101990.
- ATP + H+ + Nicotinate D-ribonucleotide → Deamino-NAD+ + Diphosphate in the cytosol. Nicotinate-Nucleotide Adenylyltransferase (EC 2.7.7.1, 2.7.7.18), encoded by KAG_RS0107850 or KAG_RS0107850.
- ATP + Deamino-NAD+ + Ammonium → AMP + H+ + NAD+ + Diphosphate in the cytosol. NAD synthase (nh3) (EC 6.3.1.5, 6.3.5.1), encoded by KAG_RS0101995 or WP_019318645.1.
- ATP + Deamino-NAD+ + L-glutamine + H2O → AMP + L-glutamate + H+ + NAD+ + Diphosphate in the cytosol. NAD Synthase (Glutamine-Hydrolysing) (EC 6.3.5.1), encoded by WP_019318645.1.
- 5,6-Dimethylbenzimidazole + Nicotinate D-ribonucleotide → N1-(5-Phospho-alpha-D-ribosyl)-5,6-dimethylbenzimidazole + H+ + Nicotinate in the cytosol. Nicotinate-nucleotide dimethylbenzimidazole phosphoribosyltransferase (EC 2.4.2.21), no gene assigned.
- H+ + Nicotinate + alpha-D-Ribose 1-phosphate ⇌ Nicotinate D-ribonucleoside + phosphate in the cytosol. nucleotide phosphatase (EC 2.4.2.1), encoded by (KAG_RS0105395 or KAG_RS0105385) or (deoD or WP_019318856.1).
- H2O + Nicotinate D-ribonucleotide → Nicotinate D-ribonucleoside + phosphate in the cytosol. Nicotinate D-Ribonucleotide Phosphohydrolase (EC 3.1.3.-, 3.1.3.5), encoded by KAG_RS0105305 or WP_032507463.1 or WP_019318861.1.
- Hydrogen peroxide + H+ + NADH → 2 H2O + NAD+ in the cytosol. NADH peroxidase, encoded by KAG_RS0104910 or KAG_RS0104910.

Subsystem: NAD metabolism